Transport [c, gm] in Saccharomyces cerevisiae S288C
Subsystem of The Consensus Genome-Scale Metabolic Model of Yeast (hongzhonglu/digital_cell_course), a genome-scale metabolic model of Saccharomyces cerevisiae S288C. It holds 6 reactions.

reaction | equation | compartment | EC | gene rule | PMID
r_3662: H2O transport, cytoplasm-Golgi membrane | H2O [cytoplasm] <-> H2O [Golgi membrane] | several | - | - | -
r_3663: phosphate transport, cytoplasm-Golgi membrane | phosphate [cytoplasm] <-> phosphate [Golgi membrane] | several | - | - | -
r_3664: H+ transport, cytoplasm-Golgi membrane | H+ [cytoplasm] <-> H+ [Golgi membrane] | several | - | - | -
r_3665: carbon dioxide transport, cytoplasm-Golgi membrane | CO2 [cytoplasm] <-> CO2 [Golgi membrane] | several | - | - | -
r_3666: ATP transport, cytoplasm-Golgi membrane | ATP [cytoplasm] <-> ATP [Golgi membrane] | several | - | - | -
r_3667: ADP transport, cytoplasm-Golgi membrane | ADP [cytoplasm] <-> ADP [Golgi membrane] | several | - | - | -